KERATAN SULFATE METABOLISM in an organism or community that the file does not name
Subsystem of AUG25_reduced_model_CF_ZeLa_P4_Bio147 (LewisLabUCSD/iCHO3K), a genome-scale metabolic model of an organism or community that the file does not name. It holds 75 reactions and 12 genes.

reaction | equation | compartment | EC | gene rule | PMID
FUCASE2ly: alpha-fucosidase, lysosomal | h2o + keratan sulfate i -> l-fucose + keratan sulfate i, degradation product 1 | lysosome | - | Fuca1 | -
GASNASE3ly: glycosylasparaginase, lysosomal | h2o + keratan sulfate i, degradation product 1 -> protein-linked asparagine residue (n-glycosylation site) + keratan sulfate i, degradation product 2 | lysosome | - | Aga | -
ENGASE3ly: endo-beta-N-acetylglucosaminidase, lysosomal | h2o + keratan sulfate i, degradation product 2 -> n-acetyl-d-glucosamine + keratan sulfate i, degradation product 3 | lysosome | - | - | -
SIAASE2ly: sialidase, lysosomal | h2o + keratan sulfate i, degradation product 3 -> n-acetylneuraminate + keratan sulfate i, degradation product 4 | lysosome | - | Ctsa and Glb1 and Galns and Neu1 | -
S6TASE10ly: galactose-6-sulfate sulfatase, lysosomal | h2o + keratan sulfate i, degradation product 4 -> H+ + sulfate + keratan sulfate i, degradation product 5 | lysosome | - | Ctsa and Glb1 and Galns and Neu1 | -
GALASE3ly: beta-galactosidase, lysosomal | 2 h2o + keratan sulfate i, degradation product 5 -> 2 d-galactose + keratan sulfate i, degradation product 6 | lysosome | - | (Ctsa and Glb1 and Galns and Neu1) or (Ctsa and Glb1) | -
NACHEXA9ly: Beta-N-Acetylhexosaminidase A, Lysosomal | 3 h2o + keratan sulfate i, degradation product 6 -> 2 n-acetyl-d-glucosamine + H+ + sulfate + keratan sulfate i, degradation product 8 | lysosome | - | Hexa or (Hexa and LOC100756663 and LOC100756951 and LOC100766960) | -
GALASE4ly: beta-galactosidase, lysosomal | h2o + keratan sulfate i, degradation product 8 -> d-galactose + keratan sulfate i, degradation product 9 | lysosome | - | (Ctsa and Glb1 and Galns and Neu1) or (Ctsa and Glb1) | -
NACHEXA10ly: Beta-N-Acetylhexosaminidase A, Lysosomal | 2 h2o + keratan sulfate i, degradation product 9 -> n-acetyl-d-glucosamine + H+ + keratan sulfate i, degradation product 11 + sulfate | lysosome | - | Hexa or (Hexa and LOC100756663 and LOC100756951 and LOC100766960) | -
GALASE5ly: beta-galactosidase, lysosomal | h2o + keratan sulfate i, degradation product 11 -> d-galactose + keratan sulfate i, degradation product 12 | lysosome | - | (Ctsa and Glb1 and Galns and Neu1) or (Ctsa and Glb1) | -
NACHEXA11ly: Beta-N-Acetylhexosaminidase A, Lysosomal | 2 h2o + keratan sulfate i, degradation product 12 -> n-acetyl-d-glucosamine + H+ + sulfate + keratan sulfate i, degradation product 14 | lysosome | - | Hexa or (Hexa and LOC100756663 and LOC100756951 and LOC100766960) | -
GALASE6ly: beta-galactosidase, lysosomal | h2o + keratan sulfate i, degradation product 14 -> d-galactose + keratan sulfate i, degradation product 15 | lysosome | - | (Ctsa and Glb1 and Galns and Neu1) or (Ctsa and Glb1) | -
NACHEXA12ly: Beta-N-Acetylhexosaminidase A, Lysosomal | 2 h2o + keratan sulfate i, degradation product 15 -> n-acetyl-d-glucosamine + H+ + sulfate + keratan sulfate i, degradation product 17 | lysosome | - | Hexa or (Hexa and LOC100756663 and LOC100756951 and LOC100766960) | -
GALASE7ly: beta-galactosidase, lysosomal | h2o + keratan sulfate i, degradation product 17 -> d-galactose + keratan sulfate i, degradation product 18 | lysosome | - | (Ctsa and Glb1 and Galns and Neu1) or (Ctsa and Glb1) | -
NACHEXA13ly: Beta-N-Acetylhexosaminidase A, Lysosomal | 2 h2o + keratan sulfate i, degradation product 18 -> n-acetyl-d-glucosamine + H+ + sulfate + keratan sulfate i, degradation product 20 | lysosome | - | Hexa or (Hexa and LOC100756663 and LOC100756951 and LOC100766960) | -
GALASE8ly: beta-galactosidase, lysosomal | h2o + keratan sulfate i, degradation product 20 -> d-galactose + keratan sulfate i, degradation product 21 | lysosome | - | (Ctsa and Glb1 and Galns and Neu1) or (Ctsa and Glb1) | -
NACHEXA14ly: Beta-N-Acetylhexosaminidase A, Lysosomal | 2 h2o + keratan sulfate i, degradation product 21 -> n-acetyl-d-glucosamine + H+ + sulfate + keratan sulfate i, degradation product 23 | lysosome | - | Hexa or (Hexa and LOC100756663 and LOC100756951 and LOC100766960) | -
GALASE9ly: beta-galactosidase, lysosomal | h2o + keratan sulfate i, degradation product 23 -> d-galactose + keratan sulfate i, degradation product 24 | lysosome | - | (Ctsa and Glb1 and Galns and Neu1) or (Ctsa and Glb1) | -
NACHEXA15ly: Beta-N-Acetylhexosaminidase A, Lysosomal | 2 h2o + keratan sulfate i, degradation product 24 -> n-acetyl-d-glucosamine + H+ + sulfate + keratan sulfate i, degradation product 26 | lysosome | - | Hexa or (Hexa and LOC100756663 and LOC100756951 and LOC100766960) | -
GALASE10ly: beta-galactosidase, lysosomal | h2o + keratan sulfate i, degradation product 26 -> d-galactose + keratan sulfate i, degradation product 27 | lysosome | - | (Ctsa and Glb1 and Galns and Neu1) or (Ctsa and Glb1) | -
NACHEXA16ly: Beta-N-Acetylhexosaminidase A, Lysosomal | 2 h2o + keratan sulfate i, degradation product 27 -> n-acetyl-d-glucosamine + H+ + sulfate + keratan sulfate i, degradation product 29 | lysosome | - | Hexa or (Hexa and LOC100756663 and LOC100756951 and LOC100766960) | -
GALASE11ly: beta-galactosidase, lysosomal | h2o + keratan sulfate i, degradation product 29 -> d-galactose + keratan sulfate i, degradation product 30 | lysosome | - | (Ctsa and Glb1 and Galns and Neu1) or (Ctsa and Glb1) | -
NACHEXA17ly: Beta-N-Acetylhexosaminidase A, Lysosomal | 2 h2o + keratan sulfate i, degradation product 30 -> n-acetyl-d-glucosamine + H+ + sulfate + keratan sulfate i, degradation product 32 | lysosome | - | Hexa or (Hexa and LOC100756663 and LOC100756951 and LOC100766960) | -
GALASE12ly: beta-galactosidase, lysosomal | h2o + keratan sulfate i, degradation product 32 -> d-galactose + keratan sulfate i, degradation product 33 | lysosome | - | (Ctsa and Glb1 and Galns and Neu1) or (Ctsa and Glb1) | -
NACHEXA18ly: Beta-N-Acetylhexosaminidase A, Lysosomal | 2 h2o + keratan sulfate i, degradation product 33 -> n-acetyl-d-glucosamine + H+ + sulfate + keratan sulfate i, degradation product 35 | lysosome | - | Hexa or (Hexa and LOC100756663 and LOC100756951 and LOC100766960) | -
GALASE13ly: beta-galactosidase, lysosomal | h2o + keratan sulfate i, degradation product 35 -> d-galactose + keratan sulfate i, degradation product 36 | lysosome | - | (Ctsa and Glb1 and Galns and Neu1) or (Ctsa and Glb1) | -
NACHEXA19ly: Beta-N-Acetylhexosaminidase A, Lysosomal | 2 h2o + keratan sulfate i, degradation product 36 -> n-acetyl-d-glucosamine + H+ + sulfate + keratan sulfate i, degradation product 38 | lysosome | - | Hexa or (Hexa and LOC100756663 and LOC100756951 and LOC100766960) | -
GALASE14ly: beta-galactosidase, lysosomal | h2o + keratan sulfate i, degradation product 38 -> d-galactose + keratan sulfate i, degradation product 39 | lysosome | - | (Ctsa and Glb1 and Galns and Neu1) or (Ctsa and Glb1) | -
NACHEX21ly: beta-N-acetylhexosaminidase, lysosomal | h2o + keratan sulfate i, degradation product 39 -> n-acetyl-d-glucosamine + keratan sulfate i, degradation product 40 | lysosome | - | (Hexa and (LOC100756663 or LOC100756951 or LOC100766960)) or Hexa or LOC100756663 or LOC100756951 or LOC100766960 | -
GALASE15ly: beta-galactosidase, lysosomal | h2o + keratan sulfate i, degradation product 40 -> d-galactose + keratan sulfate i, degradation product 41 | lysosome | - | (Ctsa and Glb1 and Galns and Neu1) or (Ctsa and Glb1) | -
NACHEX22ly: beta-N-acetylhexosaminidase, lysosomal | h2o + keratan sulfate i, degradation product 41 -> n-acetyl-d-glucosamine + (alpha-d-mannosyl)2-beta-d-mannosyl-n-acetylglucosamine | lysosome | - | (Hexa and (LOC100756663 or LOC100756951 or LOC100766960)) or Hexa or LOC100756663 or LOC100756951 or LOC100766960 | -
S6TASE22ly: galactose-6-sulfate sulfatase, lysosomal | h2o + keratan sulfate ii (core 2-linked), degradation product 1 <-> H+ + sulfate + keratan sulfate ii (core 2-linked), degradation product 2 | lysosome | - | Ctsa and Glb1 and Galns and Neu1 | -
GALASE16ly: beta-galactosidase, lysosomal | 2 h2o + keratan sulfate ii (core 2-linked), degradation product 2 -> 2 d-galactose + keratan sulfate ii (core 2-linked), degradation product 3 | lysosome | - | (Ctsa and Glb1 and Galns and Neu1) or (Ctsa and Glb1) | -
NACHEXA20ly: Beta-N-Acetylhexosaminidase A, Lysosomal | 2 h2o + keratan sulfate ii (core 2-linked), degradation product 3 -> n-acetyl-d-glucosamine + H+ + sulfate + keratan sulfate ii (core 2-linked), degradation product 5 | lysosome | - | Hexa or (Hexa and LOC100756663 and LOC100756951 and LOC100766960) | -
GALASE17ly: beta-galactosidase, lysosomal | h2o + keratan sulfate ii (core 2-linked), degradation product 5 -> d-galactose + keratan sulfate ii (core 2-linked), degradation product 6 | lysosome | - | (Ctsa and Glb1 and Galns and Neu1) or (Ctsa and Glb1) | -
NACHEXA21ly: Beta-N-Acetylhexosaminidase A, Lysosomal | 2 h2o + keratan sulfate ii (core 2-linked), degradation product 6 -> n-acetyl-d-glucosamine + H+ + sulfate + keratan sulfate ii (core 2-linked), degradation product 8 | lysosome | - | Hexa or (Hexa and LOC100756663 and LOC100756951 and LOC100766960) | -
GALASE18ly: beta-galactosidase, lysosomal | h2o + keratan sulfate ii (core 2-linked), degradation product 8 -> d-galactose + keratan sulfate ii (core 2-linked), degradation product 9 | lysosome | - | (Ctsa and Glb1 and Galns and Neu1) or (Ctsa and Glb1) | -
NACHEX25ly: beta-N-acetylhexosaminidase, lysosomal | h2o + keratan sulfate ii (core 2-linked), degradation product 9 -> n-acetyl-d-glucosamine + f1alpha | lysosome | - | (Hexa and (LOC100756663 or LOC100756951 or LOC100766960)) or Hexa or LOC100756663 or LOC100756951 or LOC100766960 | -
GALASE19ly: beta-galactosidase, lysosomal | h2o + f1alpha -> d-galactose + core6 g | lysosome | - | (Ctsa and Glb1 and Galns and Neu1) or (Ctsa and Glb1) | -
NAGLCAly: N-acetylglucosaminidase, lysosomal | h2o + core6 g -> n-acetyl-d-glucosamine + tn antigen g | lysosome | - | - | -
HMR_7469: Alpha-N-Acetylgalactosaminidase | H+ + tn antigen g + udp c9h11n2o12p2 -> protein-linked serine residue (glycosaminoglycan attachment site) + udp-n-acetyl-d-galactosamine | lysosome | - | Naga | -
NAGA2ly: N-acetylgalactosaminidase, alpha- | H+ + tn antigen g + udp c9h11n2o12p2 -> udp-n-acetyl-d-galactosamine + protein-linked serine or threonine residue (o-glycosylation site) | lysosome | - | Naga | -
S6TASE23ly: N-acetylglucosamine-6-sulfatase, lysosomal | h2o + keratan sulfate ii (core 2-linked), degradation product 3 <-> H+ + sulfate + keratan sulfate ii (core 2-linked), degradation product 4 | lysosome | - | Gns | -
NACHEX23ly: beta-N-acetylhexosaminidase, lysosomal | h2o + keratan sulfate ii (core 2-linked), degradation product 4 -> n-acetyl-d-glucosamine + keratan sulfate ii (core 2-linked), degradation product 5 | lysosome | - | (Hexa and (LOC100756663 or LOC100756951 or LOC100766960)) or Hexa or LOC100756663 or LOC100756951 or LOC100766960 | -
S6TASE24ly: N-acetylglucosamine-6-sulfatase, lysosomal | h2o + keratan sulfate ii (core 2-linked), degradation product 6 <-> H+ + sulfate + keratan sulfate ii (core 2-linked), degradation product 7 | lysosome | - | Gns | -
NACHEX24ly: beta-N-acetylhexosaminidase, lysosomal | h2o + keratan sulfate ii (core 2-linked), degradation product 7 -> n-acetyl-d-glucosamine + keratan sulfate ii (core 2-linked), degradation product 8 | lysosome | - | (Hexa and (LOC100756663 or LOC100756951 or LOC100766960)) or Hexa or LOC100756663 or LOC100756951 or LOC100766960 | -
S6TASE25ly: galactose-6-sulfate sulfatase, lysosomal | h2o + keratan sulfate ii (core 4-linked), degradation product 1 <-> H+ + sulfate + keratan sulfate ii (core 4-linked), degradation product 2 | lysosome | - | Ctsa and Glb1 and Galns and Neu1 | -
GALASE20ly: beta-galactosidase, lysosomal | 2 h2o + keratan sulfate ii (core 4-linked), degradation product 2 -> 2 d-galactose + keratan sulfate ii (core 4-linked), degradation product 3 | lysosome | - | (Ctsa and Glb1 and Galns and Neu1) or (Ctsa and Glb1) | -
NACHEXA22ly: Beta-N-Acetylhexosaminidase A, Lysosomal | 3 h2o + keratan sulfate ii (core 4-linked), degradation product 3 -> 2 n-acetyl-d-glucosamine + H+ + sulfate + keratan sulfate ii (core 2-linked), degradation product 5 | lysosome | - | Hexa or (Hexa and LOC100756663 and LOC100756951 and LOC100766960) | -
S6TASE26ly: N-acetylglucosamine-6-sulfatase, lysosomal | h2o + keratan sulfate ii (core 4-linked), degradation product 3 <-> H+ + sulfate + keratan sulfate ii (core 4-linked), degradation product 4 | lysosome | - | Gns | -
NACHEX26ly: beta-N-acetylhexosaminidase, lysosomal | 2 h2o + keratan sulfate ii (core 4-linked), degradation product 4 -> 2 n-acetyl-d-glucosamine + keratan sulfate ii (core 2-linked), degradation product 5 | lysosome | - | (Hexa and (LOC100756663 or LOC100756951 or LOC100766960)) or Hexa or LOC100756663 or LOC100756951 or LOC100766960 | -
S6TASE21ly: N-acetylglucosamine-6-sulfatase, lysosomal | h2o + keratan sulfate i, degradation product 36 -> H+ + sulfate + keratan sulfate i, degradation product 37 | lysosome | - | Gns | -
NACHEX20ly: beta-N-acetylhexosaminidase, lysosomal | h2o + keratan sulfate i, degradation product 37 -> n-acetyl-d-glucosamine + keratan sulfate i, degradation product 38 | lysosome | - | (Hexa and (LOC100756663 or LOC100756951 or LOC100766960)) or Hexa or LOC100756663 or LOC100756951 or LOC100766960 | -
S6TASE20ly: N-acetylglucosamine-6-sulfatase, lysosomal | h2o + keratan sulfate i, degradation product 33 -> H+ + sulfate + keratan sulfate i, degradation product 34 | lysosome | - | Gns | -
NACHEX19ly: beta-N-acetylhexosaminidase, lysosomal | h2o + keratan sulfate i, degradation product 34 -> n-acetyl-d-glucosamine + keratan sulfate i, degradation product 35 | lysosome | - | (Hexa and (LOC100756663 or LOC100756951 or LOC100766960)) or Hexa or LOC100756663 or LOC100756951 or LOC100766960 | -
S6TASE19ly: N-acetylglucosamine-6-sulfatase, lysosomal | h2o + keratan sulfate i, degradation product 30 -> H+ + sulfate + keratan sulfate i, degradation product 31 | lysosome | - | Gns | -
NACHEX18ly: beta-N-acetylhexosaminidase, lysosomal | h2o + keratan sulfate i, degradation product 31 -> n-acetyl-d-glucosamine + keratan sulfate i, degradation product 32 | lysosome | - | (Hexa and (LOC100756663 or LOC100756951 or LOC100766960)) or Hexa or LOC100756663 or LOC100756951 or LOC100766960 | -
S6TASE18ly: N-acetylglucosamine-6-sulfatase, lysosomal | h2o + keratan sulfate i, degradation product 27 -> H+ + sulfate + keratan sulfate i, degradation product 28 | lysosome | - | Gns | -
NACHEX17ly: beta-N-acetylhexosaminidase, lysosomal | h2o + keratan sulfate i, degradation product 28 -> n-acetyl-d-glucosamine + keratan sulfate i, degradation product 29 | lysosome | - | (Hexa and (LOC100756663 or LOC100756951 or LOC100766960)) or Hexa or LOC100756663 or LOC100756951 or LOC100766960 | -
S6TASE17ly: N-acetylglucosamine-6-sulfatase, lysosomal | h2o + keratan sulfate i, degradation product 24 -> H+ + sulfate + keratan sulfate i, degradation product 25 | lysosome | - | Gns | -
NACHEX16ly: beta-N-acetylhexosaminidase, lysosomal | h2o + keratan sulfate i, degradation product 25 -> n-acetyl-d-glucosamine + keratan sulfate i, degradation product 26 | lysosome | - | (Hexa and (LOC100756663 or LOC100756951 or LOC100766960)) or Hexa or LOC100756663 or LOC100756951 or LOC100766960 | -
S6TASE16ly: N-acetylglucosamine-6-sulfatase, lysosomal | h2o + keratan sulfate i, degradation product 21 -> H+ + sulfate + keratan sulfate i, degradation product 22 | lysosome | - | Gns | -
NACHEX15ly: beta-N-acetylhexosaminidase, lysosomal | h2o + keratan sulfate i, degradation product 22 -> n-acetyl-d-glucosamine + keratan sulfate i, degradation product 23 | lysosome | - | (Hexa and (LOC100756663 or LOC100756951 or LOC100766960)) or Hexa or LOC100756663 or LOC100756951 or LOC100766960 | -
S6TASE15ly: N-acetylglucosamine-6-sulfatase, lysosomal | h2o + keratan sulfate i, degradation product 18 -> H+ + sulfate + keratan sulfate i, degradation product 19 | lysosome | - | Gns | -
NACHEX14ly: beta-N-acetylhexosaminidase, lysosomal | h2o + keratan sulfate i, degradation product 19 -> n-acetyl-d-glucosamine + keratan sulfate i, degradation product 20 | lysosome | - | (Hexa and (LOC100756663 or LOC100756951 or LOC100766960)) or Hexa or LOC100756663 or LOC100756951 or LOC100766960 | -
S6TASE14ly: N-acetylglucosamine-6-sulfatase, lysosomal | h2o + keratan sulfate i, degradation product 15 -> H+ + sulfate + keratan sulfate i, degradation product 16 | lysosome | - | Gns | -
NACHEX13ly: beta-N-acetylhexosaminidase, lysosomal | h2o + keratan sulfate i, degradation product 16 -> n-acetyl-d-glucosamine + keratan sulfate i, degradation product 17 | lysosome | - | (Hexa and (LOC100756663 or LOC100756951 or LOC100766960)) or Hexa or LOC100756663 or LOC100756951 or LOC100766960 | -
S6TASE13ly: N-acetylglucosamine-6-sulfatase, lysosomal | h2o + keratan sulfate i, degradation product 12 -> H+ + sulfate + keratan sulfate i, degradation product 13 | lysosome | - | Gns | -
NACHEX12ly: beta-N-acetylhexosaminidase, lysosomal | h2o + keratan sulfate i, degradation product 13 -> n-acetyl-d-glucosamine + keratan sulfate i, degradation product 14 | lysosome | - | (Hexa and (LOC100756663 or LOC100756951 or LOC100766960)) or Hexa or LOC100756663 or LOC100756951 or LOC100766960 | -
S6TASE12ly: N-acetylglucosamine-6-sulfatase, lysosomal | h2o + keratan sulfate i, degradation product 9 -> H+ + sulfate + keratan sulfate i, degradation product 10 | lysosome | - | Gns | -
NACHEX11ly: beta-N-acetylhexosaminidase, lysosomal | h2o + keratan sulfate i, degradation product 10 -> n-acetyl-d-glucosamine + keratan sulfate i, degradation product 11 | lysosome | - | (Hexa and (LOC100756663 or LOC100756951 or LOC100766960)) or Hexa or LOC100756663 or LOC100756951 or LOC100766960 | -
S6TASE11ly: N-acetylglucosamine-6-sulfatase, lysosomal | h2o + keratan sulfate i, degradation product 6 -> H+ + sulfate + keratan sulfate i, degradation product 7 | lysosome | - | Gns | -
NACHEX10ly: beta-N-acetylhexosaminidase, lysosomal | 2 h2o + keratan sulfate i, degradation product 7 -> 2 n-acetyl-d-glucosamine + keratan sulfate i, degradation product 8 | lysosome | - | (Hexa and (LOC100756663 or LOC100756951 or LOC100766960)) or Hexa or LOC100756663 or LOC100756951 or LOC100766960 | -
SIAASE3ly: sialidase, lysosomal | h2o + keratan sulfate ii (core 2-linked) -> n-acetylneuraminate + keratan sulfate ii (core 2-linked), degradation product 1 | lysosome | - | Ctsa and Glb1 and Galns and Neu1 | -
SIAASE4ly: sialidase, lysosomal | h2o + keratan sulfate ii (core 4-linked) -> n-acetylneuraminate + keratan sulfate ii (core 4-linked), degradation product 1 | lysosome | - | Ctsa and Glb1 and Galns and Neu1 | -